AGORA2 Clostridium beijerinckii NCIMB 8052: Pyrimidine synthesis
Organism: Clostridium beijerinckii NCIMB 8052
22 reactions and 17 genes.

reaction | equation | compartment | EC | gene rule | PMID
Carbamoyl-Phosphate Synthase (Glutamine-Hydrolysing) | 2 ATP + L-glutamine + H2O + Bicarbonate => 2 ADP + Carbamoyl phosphate + L-glutamate + 2 H+ + phosphate | cytosol | 6.3.5.5 | 290402.41.28_4.peg or 290402.41.29_1.peg | -
aspartate carbamoyltransferase | L-aspartate + Carbamoyl phosphate => N-Carbamoyl-L-aspartate + H+ + phosphate | cytosol | 2.1.3.2 | 290402.41.1025_5.peg | -
Dihydroorotase | (S)-dihydroorotate + H2O <=> N-Carbamoyl-L-aspartate + H+ | cytosol | 3.5.2.3 | 290402.41.1027_6.peg | -
CTP Synthase (Glutamine) | ATP + L-glutamine + H2O + UTP => ADP + CTP + L-glutamate + 2 H+ + phosphate | cytosol | 6.3.4.2 | 290402.41.411_19.peg | -
Orotidine-5-phosphate pyrophosphate phosphoribosyltransferase | Orotate + 5-Phospho-alpha-D-ribose 1-diphosphate => Orotidine 5-phosphate + Diphosphate | cytosol | 2.4.2.10 | 290402.41.1031_13.peg | -
Orotidine-5-Phosphate Decarboxylase | H+ + Orotidine 5-phosphate => CO2 + UMP | cytosol | 4.1.1.23 | 290402.41.1028_14.peg | -
thymidine kinase GTPThymidine | GTP + Thymidine => dTMP + GDP + H+ | cytosol | 2.7.1.21 | - | -
Uridine Kinase (ATP:Uridine) | ATP + Uridine => ADP + H+ + UMP | cytosol | 2.7.1.213, 2.7.1.48 | g.689.peg.676 or (g.689.peg.4050 or g.689.peg.2268) | -
cytidine kinase (dCTP:Cytidine) | Cytidine + dCTP => CMP + dCDP + H+ | cytosol | 2.7.1.48 | g.689.peg.676 | -
cytidine kinase (dUTP:Cytidine) | Cytidine + dUTP => CMP + dUDP + H+ | cytosol | 2.7.1.48 | g.689.peg.676 | -
cytidine kinase (dATP:Cytidine) | Cytidine + dATP => CMP + dADP + H+ | cytosol | 2.7.1.48 | g.689.peg.676 | -
cytidine kinase (dGTP:Cytidine) | Cytidine + dGTP => CMP + dGDP + H+ | cytosol | 2.7.1.48 | g.689.peg.676 | -
cytidine kinase (dTTP:Cytidine) | Cytidine + dTTP => CMP + dTDP + H+ | cytosol | 2.7.1.48 | g.689.peg.676 | -
uridine kinase (GTP:Uridine) | GTP + Uridine => GDP + H+ + UMP | cytosol | 2.7.1.48 | g.689.peg.676 or (g.689.peg.2268 or g.689.peg.4050) | -
uridine kinase (ITP:Uridine) | ITP(3-) + Uridine => H+ + IDP(3-) + UMP | cytosol | 2.7.1.48 | g.689.peg.676 or (g.689.peg.4050 or g.689.peg.2268) | -
uridine kinase (UTP:Uridine) | Uridine + UTP => H+ + UDP + UMP | cytosol | 2.7.1.48 | g.689.peg.676 | -
uridine kinase (dCTP:Uridine) | dCTP + Uridine => dCDP + H+ + UMP | cytosol | 2.7.1.48 | g.689.peg.676 | -
uridine kinase (dUTP:Uridine) | dUTP + Uridine => dUDP + H+ + UMP | cytosol | 2.7.1.48 | g.689.peg.676 | -
uridine kinase (dATP:Uridine) | dATP + Uridine => dADP + H+ + UMP | cytosol | 2.7.1.48 | g.689.peg.676 | -
uridine kinase (dGTP:Uridine) | dGTP + Uridine => dGDP + H+ + UMP | cytosol | 2.7.1.48 | g.689.peg.676 | -
uridine kinase (dTTP:Uridine) | dTTP + Uridine => dTDP + H+ + UMP | cytosol | 2.7.1.48 | g.689.peg.676 | -
yUMP synthetase | alpha-D-Ribose 5-phosphate + uracil <=> H2O + Pseudouridine 5-phosphate | cytosol | 4.2.1.70 | (g.689.peg.1353 and g.689.peg.317) or (g.689.peg.1903 and unknown genes and g.689.peg.176 and (g.689.peg.2444 or g.689.peg.1814) and g.689.peg.570) | -

Genes: 290402.41.1025_5.peg, 290402.41.28_4.peg, 290402.41.29_1.peg, 290402.41.411_19.peg, 290402.41.1027_6.peg, 290402.41.1028_14.peg, 290402.41.1031_13.peg, g.689.peg.676, g.689.peg.4050, g.689.peg.2268, g.689.peg.1353, g.689.peg.317, g.689.peg.1903, g.689.peg.176, g.689.peg.2444, g.689.peg.1814, g.689.peg.570